Cardiolipin Biosynthesis CL(i-12:0/a-17:0/i-17:0/i-13:0)[rac] (SMP0367508)

Organism: Homo sapiens
Category: Metabolite Pathway / Metabolic

Summary:
Cardiolipin (CL) is an important component of the inner mitochondrial membrane where it constitutes about 20% of the total lipid composition. It is essential for the optimal function of numerous enzymes that are involved in mitochondrial energy metabolism (Wikipedia). Cardiolipin biosynthesis occurs mainly in the mitochondria, but there also exists an alternative synthesis route for CDP-diacylglycerol that takes place in the endoplasmic reticulum. This second route may supplement this pathway. All membrane-localized enzymes are coloured dark green in the image. First, dihydroxyacetone phosphate (or glycerone phosphate) from glycolysis is used by the cytosolic enzyme glycerol-3-phosphate dehydrogenase [NAD(+)] to synthesize sn-glycerol 3-phosphate. Second, the mitochondrial outer membrane enzyme glycerol-3-phosphate acyltransferase esterifies an acyl-group to the sn-1 position of sn-glycerol 3-phosphate to form 1-acyl-sn-glycerol 3-phosphate (lysophosphatidic acid or LPA). Third, the enzyme 1-acyl-sn-glycerol-3-phosphate acyltransferase converts LPA into phosphatidic acid (PA or 1,2-diacyl-sn-glycerol 3-phosphate) by esterifying an acyl-group to the sn-2 position of the glycerol backbone. PA is then transferred to the inner mitochondrial membrane to continue cardiolipin synthesis. Fourth, magnesium-dependent phosphatidate cytidylyltransferase catalyzes the conversion of PA into CDP-diacylglycerol. Fifth, CDP-diacylglycerol--glycerol-3-phosphate 3-phosphatidyltransferase synthesizes phosphatidylglycerophosphate (PGP). Sixth, phosphatidylglycerophosphatase and protein-tyrosine phosphatase dephosphorylates PGP to form phosphatidylglycerol (PG). Last, cardiolipin synthase catalyzes the synthesis of cardiolipin by transferring a phosphatidyl group from a second CDP-diacylglycerol to PG. It requires a divalent metal cation cofactor.

Reactions among these elements:
1. Dihydroxyacetone phosphate + NADH => Glycerol 3-phosphate + NAD; catalyst: Glycerol-3-phosphate dehydrogenase [NAD(+)], cytoplasmic (GPD1)
2. Isododecanoyl-CoA + Glycerol 3-phosphate => Coenzyme A + LysoPA(i-12:0/0:0); catalyst: Glycerol-3-phosphate acyltransferase (GPAM)
3. LysoPA(i-12:0/0:0) + Anteisoheptadecanoyl-CoA => PA(i-12:0/a-17:0) + Coenzyme A; catalyst: 1-Acyl-sn-glycerol-3-phosphate acyltransferase epsilon (AGPAT5)
4. Cytidine triphosphate + PA(i-12:0/a-17:0) => Pyrophosphate + CDP-DG(i-12:0/a-17:0); catalyst: Phosphatidate cytidylyltransferase 2 (CDS2)
5. CDP-DG(i-12:0/a-17:0) + Glycerol 3-phosphate => PGP(i-12:0/a-17:0) + Cytidine monophosphate; catalyst: CDP-diacylglycerol--glycerol-3-phosphate 3-phosphatidyltransferase, mitochondrial (PGS1)

Proteins:
Glycerol-3-phosphate dehydrogenase [NAD(+)], cytoplasmic (GPD1, P21695); 1-Acyl-sn-glycerol-3-phosphate acyltransferase epsilon (AGPAT5, Q9NUQ2); Phosphatidate cytidylyltransferase 2 (CDS2, O95674); CDP-diacylglycerol--glycerol-3-phosphate 3-phosphatidyltransferase, mitochondrial (PGS1, Q32NB8); Phosphatidylglycerophosphatase and protein-tyrosine phosphatase 1 (PTPMT1, Q8WUK0); Cardiolipin synthase (CRLS1, Q9UJA2); Glycerol-3-phosphate acyltransferase

Genes in the diagram:
GPAM

Metabolites:
Anteisoheptadecanoyl-CoA; CDP-DG(i-12:0/a-17:0); CDP-DG(i-17:0/i-13:0); Coenzyme A; Cytidine monophosphate; Cytidine triphosphate; Dihydroxyacetone phosphate; Glycerol 3-phosphate; Hydrogen Ion; Isododecanoyl-CoA; LysoPA(i-12:0/0:0); NAD; NADH; PA(i-12:0/a-17:0); PG(16:0/16:0); PGP(i-12:0/a-17:0); Phosphate; Pyrophosphate; Water

References:
PMID 16678169, PMID 21173190, PMID 22409430, PMID 16460752, PMID 24549054, PMID 7772607, PMID 14702039, PMID 17974005